A KEGG organism pathway
Organism: Moorella thermoacetica ATCC 39073 (Prokaryotes > Bacteria > Clostridia > Neomoorella)
Genes are placed on KEGG's reference pathway by orthology. The organism may not use every step.

Reaction sequence 1
1) D-Fructose 6-phosphate => D-Glucosamine 6-phosphate. L-Glutamine + D-Fructose 6-phosphate <=> L-Glutamate + D-Glucosamine 6-phosphate (R00768, EC 2.6.1.16). Catalysed by glutamine---fructose-6-phosphate transaminase (isomerizing): Moth_2245.
2) D-Glucosamine 6-phosphate => alpha-D-Glucosamine 1-phosphate. alpha-D-Glucosamine 1-phosphate <=> D-Glucosamine 6-phosphate (R02060, EC 5.4.2.10). Catalysed by phosphoglucosamine mutase: Moth_2246.
3) alpha-D-Glucosamine 1-phosphate => N-Acetyl-alpha-D-glucosamine 1-phosphate. Acetyl-CoA + alpha-D-Glucosamine 1-phosphate <=> CoA + N-Acetyl-alpha-D-glucosamine 1-phosphate (R05332, EC 2.3.1.157). Catalysed by bifunctional UDP-N-acetylglucosamine pyrophosphorylase / glucosamine-1-phosphate N-acetyltransferase: Moth_0075.
4) N-Acetyl-alpha-D-glucosamine 1-phosphate => UDP-N-acetyl-alpha-D-glucosamine. UTP + N-Acetyl-alpha-D-glucosamine 1-phosphate <=> Diphosphate + UDP-N-acetyl-alpha-D-glucosamine (R00416, EC 2.7.7.23). Catalysed by bifunctional UDP-N-acetylglucosamine pyrophosphorylase / glucosamine-1-phosphate N-acetyltransferase: Moth_0075.
5) UDP-N-acetyl-alpha-D-glucosamine => UDP-N-acetyl-3-(1-carboxyvinyl)-D-glucosamine. Phosphoenolpyruvate + UDP-N-acetyl-alpha-D-glucosamine <=> UDP-N-acetyl-3-(1-carboxyvinyl)-D-glucosamine + Orthophosphate (R00660, EC 2.5.1.7). Catalysed by UDP-N-acetylglucosamine 1-carboxyvinyltransferase: Moth_0846, Moth_2375.
6) UDP-N-acetyl-3-(1-carboxyvinyl)-D-glucosamine => UDP-N-acetylmuramate. UDP-N-acetylmuramate + NAD+ <=> UDP-N-acetyl-3-(1-carboxyvinyl)-D-glucosamine + NADH + H+ (R03191, EC 1.3.1.98). Catalysed by UDP-N-acetylmuramate dehydrogenase: Moth_0845. Alternatively: UDP-N-acetylmuramate + NADP+ <=> UDP-N-acetyl-3-(1-carboxyvinyl)-D-glucosamine + NADPH + H+ (R03192, EC 1.3.1.98). Catalysed by UDP-N-acetylmuramate dehydrogenase: Moth_0845.

Reaction sequence 2
1) D-Fructose 6-phosphate <=> D-Mannose 6-phosphate. D-Mannose 6-phosphate <=> D-Fructose 6-phosphate (R00772, EC 5.3.1.8). Catalysed by glucose/mannose-6-phosphate isomerase: Moth_0610.
2) D-Mannose 6-phosphate <=> D-Mannose 1-phosphate (R01818, EC 5.4.2.8). Catalysed by mannose-1-phosphate guanylyltransferase / phosphomannomutase: Moth_1925.
3) D-Mannose 1-phosphate => GDP-mannose. GTP + D-Mannose 1-phosphate <=> Diphosphate + GDP-mannose (R00885, EC 2.7.7.13). Catalysed by mannose-1-phosphate guanylyltransferase / phosphomannomutase: Moth_1925.

Reaction sequence 3 (genes listed for only part of it)
1) alpha-D-Glucose => alpha-D-Glucose 6-phosphate. ATP + alpha-D-Glucose <=> ADP + alpha-D-Glucose 6-phosphate (R01786, EC 2.7.1.2). Catalysed by glucokinase: Moth_0832.
2) alpha-D-Glucose 6-phosphate => D-Glucose 1-phosphate. Reaction R00959. No gene is listed for this step.
3) D-Glucose 1-phosphate => UDP-glucose. UTP + D-Glucose 1-phosphate <=> Diphosphate + UDP-glucose (R00289, EC 2.7.7.9). Catalysed by UTP--glucose-1-phosphate uridylyltransferase: Moth_1369.

Reaction sequence 4 (genes listed for only part of it)
1) D-Glucose 1-phosphate => dTDP-glucose. Reaction R02328. No gene is listed for this step.
2) dTDP-glucose => dTDP-4-oxo-6-deoxy-D-glucose. dTDP-glucose <=> dTDP-4-oxo-6-deoxy-D-glucose + H2O (R06513, EC 4.2.1.46). Catalysed by dTDP-glucose 4,6-dehydratase: Moth_0163.
3) dTDP-4-oxo-6-deoxy-D-glucose <=> dTDP-4-dehydro-beta-L-rhamnose (R06514, EC 5.1.3.13). Catalysed by dTDP-4-dehydrorhamnose 3,5-epimerase: Moth_0165.
4) dTDP-4-dehydro-beta-L-rhamnose => dTDP-6-deoxy-beta-L-talose. Reaction R10190 or R02776. No gene is listed for this step.

Further reactions
GDP-4-dehydro-6-deoxy-D-mannose => GDP-4-amino-4,6-dideoxy-alpha-D-mannose. GDP-4-amino-4,6-dideoxy-alpha-D-mannose + 2-Oxoglutarate <=> GDP-4-dehydro-6-deoxy-D-mannose + L-Glutamate (R10460, EC 2.6.1.102). Catalysed by perosamine synthetase: Moth_0752.
2,4-Diacetamido-2,4,6-trideoxy-D-mannopyranose => N,N'-Diacetyllegionaminate. 2,4-Diacetamido-2,4,6-trideoxy-D-mannopyranose + Phosphoenolpyruvate + H2O <=> N,N'-Diacetyllegionaminate + Orthophosphate (R10304, EC 2.5.1.101). Catalysed by N,N'-diacetyllegionaminate synthase: Moth_0756.
alpha-D-Galactose 1-phosphate => UDP-alpha-D-galactose. UDP-glucose + alpha-D-Galactose 1-phosphate <=> D-Glucose 1-phosphate + UDP-alpha-D-galactose (R00955, EC 2.7.7.12). Catalysed by UDPglucose--hexose-1-phosphate uridylyltransferase: Moth_1935.
UDP-N-acetyl-alpha-D-glucosamine <=> UDP-N-acetyl-D-mannosamine (R00420, EC 5.1.3.14). Catalysed by UDP-N-acetylglucosamine 2-epimerase (non-hydrolysing): Moth_2387.
UDP-glucose <=> UDP-alpha-D-galactose (R00291, EC 5.1.3.2). Catalysed by UDP-glucose 4-epimerase: Moth_0673.
alpha-D-Glucose 6-phosphate <=> D-Fructose 6-phosphate (R13199, EC 5.3.1.9). Catalysed by glucose/mannose-6-phosphate isomerase: Moth_0610.

This pathway is Biosynthesis of nucleotide sugars - Moorella thermoacetica ATCC 39073.
KEGG pathway mta01250
Class: Pathway map

Modules complete in this genome
UDP-GlcNAc biosynthesis, prokaryotes, Fru-6P => UDP-GlcNAc (M00909)
UDP-MurNAc biosynthesis, Fru-6P => UDP-MurNAc (M00995)
GDP-Man biosynthesis, Fru-6P => GDP-Man (M01000)
